Selenocompound metabolism - Taylorella equigenitalis ATCC 35865
KEGG pathway tea00450
Organism: Taylorella equigenitalis ATCC 35865 (Prokaryotes > Bacteria > Betaproteobacteria > Taylorella)
Projected from a reference pathway through KEGG orthologs, so not all of it need apply to this organism.
Class: Metabolism > Metabolism of other amino acids

## Reactions
Selenohomocysteine => L-Selenomethionine. Selenohomocysteine + 5-Methyltetrahydropteroyltri-L-glutamate <=> L-Selenomethionine + Tetrahydropteroyltri-L-glutamate (R09365, EC 2.1.1.14). Catalysed by 5-methyltetrahydropteroyltriglutamate--homocysteine methyltransferase: KUI_0338.
L-Selenomethionine => Selenomethionyl-tRNA(Met). ATP + L-Selenomethionine + tRNA(Met) <=> AMP + Diphosphate + Selenomethionyl-tRNA(Met) (R04773, EC 6.1.1.10). Catalysed by methionyl-tRNA synthetase: metG (KUI_0331).
Selenite => Hydrogen selenide. Hydrogen selenide + 3 NADP+ + 3 H2O <=> Selenite + 3 NADPH + 5 H+ (R03596, EC 1.8.1.9). Catalysed by thioredoxin reductase (NADPH): trxB (KUI_1197), KUI_0308.
Methylselenic acid => Methaneselenol. 2 NADPH + 2 H+ + Methylselenic acid <=> 2 NADP+ + 2 H2O + Methaneselenol (R09372, EC 1.8.1.9). Catalysed by thioredoxin reductase (NADPH): trxB, KUI_0308.
